# Base excision repair - Janthinobacterium sp. 1_2014MBL_MicDiv
KEGG pathway jaz03410
Organism: Janthinobacterium sp. 1_2014MBL_MicDiv (Prokaryotes > Bacteria > Betaproteobacteria > Janthinobacterium)
Projected from a reference pathway through KEGG orthologs, so not all of it need apply to this organism.
Class: Genetic Information Processing > Replication and repair

Base excision repair (BER) is the predominant DNA damage repair pathway for the processing of small base lesions, derived from oxidation and alkylation damages. BER is normally defined as DNA repair initiated by lesion-specific DNA glycosylases and completed by either of the two sub-pathways: short-patch BER where only one nucleotide is replaced and long-patch BER where 2-13 nucleotides are replaced. Each sub-pathway of BER relies on the formation of protein complexes that assemble at the site of the DNA lesion and facilitate repair in a coordinated fashion. This process of complex formation appears to provide an increase in specificity and efficiency to the BER pathway, thereby facilitating the maintenance of genome integrity by preventing the accumulation of highly toxic repair intermediates.

## Genes
- YQ44_21780: endonuclease III [K10773; EC 3.2.2.-, 4.2.99.18]
- YQ44_06950: uracil-DNA glycosylase [K03648; EC 3.2.2.27]
- YQ44_26950: uracil-DNA glycosylase [K03648; EC 3.2.2.27]
- YQ44_24690: adenine glycosylase [K03575; EC 3.2.2.31]
- YQ44_01795: 3-methyladenine DNA glycosylase [K03652; EC 3.2.2.21]
- YQ44_24680: formamidopyrimidine-DNA glycosylase [K10563; EC 3.2.2.23, 4.2.99.18]
- YQ44_16870: DNA-3-methyladenine glycosylase [K01247; EC 3.2.2.21]
- YQ44_04335: DNA repair protein [K01247; EC 3.2.2.21]
- YQ44_24245: DNA-3-methyladenine glycosylase [K01246; EC 3.2.2.20]
- YQ44_04315: hypothetical protein [K03649; EC 3.2.2.28]
- YQ44_07570: hypothetical protein [K21929; EC 3.2.2.27]
- YQ44_26800: DNA polymerase [K21929; EC 3.2.2.27]
- YQ44_19555: exodeoxyribonuclease III [K01142; EC 3.1.11.2]
- YQ44_23550: DNA-(apurinic or apyrimidinic site) lyase [K01142; EC 3.1.11.2]
- YQ44_23030: DNA polymerase I [K02335; EC 2.7.7.7]
- YQ44_09995: single-stranded DNA exonuclease [K07462; EC 3.1.-.-]
- YQ44_14760: NAD-dependent DNA ligase LigA [K01972; EC 6.5.1.2]
